NT5045 (franciscozorrilla/melanie_screen_GEMs): Pyrimidine metabolism
Organism: an organism or community that the file does not name
5 reactions and 1 gene.
The model file names no subsystems; reactions are grouped by the subsystem or pathway that their identifiers have in BiGG, VMH, KEGG or MetaCyc, so a group may be only a fragment of its pathway.

1. DCMP deaminase (DCMPDA), EC 3.5.4.12
   DCMP + H+ + H2O ⇌ DUMP + Ammonium  (cytosol)
   Genes: NZ_NNSR01000045_1_5

2. Thymidylate synthase (FAD dependent) (TMDS3), EC 2.1.1.148
   DUMP + H+ + 5,10-Methylenetetrahydrofolate + Nicotinamide adenine dinucleotide phosphate - reduced → DTMP + Nicotinamide adenine dinucleotide phosphate + 5,6,7,8-Tetrahydrofolate  (cytosol)

3. DCTP deaminase (DCTPD2), EC 3.5.4.13
   CTP + H+ + H2O → Ammonium + UTP  (cytosol)

4. ITP:cytidine 5'-phosphotransferase (ITCY), EC 2.7.1.48
   Cytidine + ITP → CMP + H+ + IDP  (cytosol)

5. Pyruvate kinase(5) (PYK5), EC 2.7.1.40
   H+ + IDP + Phosphoenolpyruvate → ITP + Pyruvate  (cytosol)